A KEGG organism pathway
Organism: Campylobacter coli FB1 (Prokaryotes > Bacteria > Campylobacterota > Campylobacter)
Derived from the reference map by orthology, which does not show that the pathway is active here.

Reaction sequence 1:
1. L-Glutamate => L-Glutamyl-tRNA(Glu). tRNA(Glu) + L-Glutamate + ATP <=> L-Glutamyl-tRNA(Glu) + Diphosphate + AMP (R05578, EC 6.1.1.17). Catalysed by glutamyl-tRNA synthetase: gltX_1 (VC76_04095), gltX_2 (VC76_06465).
2. L-Glutamyl-tRNA(Glu) => (S)-4-Amino-5-oxopentanoate. L-Glutamyl-tRNA(Glu) + NADPH + H+ <=> (S)-4-Amino-5-oxopentanoate + tRNA(Glu) + NADP+ (R04109, EC 1.2.1.70). Catalysed by glutamyl-tRNA reductase: hemA (VC76_02825).
3. (S)-4-Amino-5-oxopentanoate => 5-Aminolevulinate. 5-Aminolevulinate <=> (S)-4-Amino-5-oxopentanoate (R02272, EC 5.4.3.8). Catalysed by glutamate-1-semialdehyde 2,1-aminomutase: hemL1 (VC76_04135).
4. 5-Aminolevulinate => Porphobilinogen. 2 5-Aminolevulinate <=> Porphobilinogen + 2 H2O (R00036, EC 4.2.1.24). Catalysed by porphobilinogen synthase: hemB (VC76_04810).
5. Porphobilinogen => Hydroxymethylbilane. 4 Porphobilinogen + H2O <=> Hydroxymethylbilane + 4 Ammonia (R00084, EC 2.5.1.61). Catalysed by hydroxymethylbilane synthase: hemC (VC76_02840).
6. Hydroxymethylbilane => Uroporphyrinogen III. Hydroxymethylbilane <=> Uroporphyrinogen III + H2O (R03165, EC 4.2.1.75). Catalysed by uroporphyrinogen-III synthase: VC76_05295.
7. Uroporphyrinogen III => Coproporphyrinogen III. Uroporphyrinogen III <=> Coproporphyrinogen III + 4 CO2 (R03197, EC 4.1.1.37). Catalysed by uroporphyrinogen decarboxylase: hemE (VC76_06185).
8. Coproporphyrinogen III => Protoporphyrinogen IX. Coproporphyrinogen III + 2 S-Adenosyl-L-methionine <=> Protoporphyrinogen IX + 2 CO2 + 2 L-Methionine + 2 5'-Deoxyadenosine (R06895, EC 1.3.98.3). Catalysed by oxygen-independent coproporphyrinogen III oxidase: hemN_2 (VC76_04795).
9. Protoporphyrinogen IX => Protoporphyrin. Protoporphyrinogen IX + 3 Acceptor <=> Protoporphyrin + 3 Reduced acceptor (R12605, EC 1.3.99.-). Catalysed by protoporphyrinogen IX oxidase: VC76_01905.
10. Protoporphyrin => Heme. Protoporphyrin + Fe2+ <=> Heme + 2 H+ (R00310, EC 4.98.1.1). Catalysed by protoporphyrin/coproporphyrin ferrochelatase: hemH (VC76_02640).

Further reactions:
* Coproporphyrin III => Fe-coproporphyrin III. Fe-coproporphyrin III + 2 H+ <=> Coproporphyrin III + Fe2+ (R11329, EC 4.99.1.9). Catalysed by protoporphyrin/coproporphyrin ferrochelatase: hemH.
* Uroporphyrinogen I => Coproporphyrinogen I. Uroporphyrinogen I <=> Coproporphyrinogen I + 4 CO2 (R04972, EC 4.1.1.37). Catalysed by uroporphyrinogen decarboxylase: hemE.
* Heme => Biliverdin-IX-delta + Fe2+. Heme + 3 Reduced acceptor + 3 Oxygen <=> Biliverdin-IX-delta + CO + Fe2+ + 3 Acceptor + 3 H2O (R11816, EC 1.14.99.58). Catalysed by heme oxygenase (biliverdin-IX-beta and delta-forming): VC76_00790.
* Heme => Biliverdin-IX-beta + Fe2+. Heme + 3 Reduced acceptor + 3 Oxygen <=> Biliverdin-IX-beta + CO + Fe2+ + 3 Acceptor + 3 H2O (R11817, EC 1.14.99.58). Catalysed by heme oxygenase (biliverdin-IX-beta and delta-forming): VC76_00790.

This pathway is Porphyrin metabolism - Campylobacter coli FB1.
KEGG pathway ccof00860
Class: Metabolism > Metabolism of cofactors and vitamins

Porphyrins are a group of chemical compounds with the backbone ring structure consisting of four linked pyrrole units. Metal complexes of porphyrins, as well as those of corrinoids with the one-carbon shorter ring structure, play important biological roles. They include iron-containing heme, magnesium-containing chlorophyll, nickel-containing coenzyme F430 and cobalt-containing cobamide (such as vitamin B12 coenzyme) as shown in this map.

Modules complete in this genome:
* Heme biosynthesis, plants and bacteria, glutamate => heme (M00121)
